Cardiolipin Biosynthesis CL(10:0/16:0/16:1(11Z)/28:1(11Z)) (SMP0004401, PW005199)

Organism: Saccharomyces cerevisiae
Category: Metabolite Pathway / Metabolic

Reactions and transport
1. Hydrogen Ion + Glycerone phosphate + NADPH => NADP + Glycerol 3-phosphate
2. (2E)-Hexadecenoyl-CoA + Glycerol 3-phosphate => Coenzyme A + 1-palmitoylglycerol 3-phosphate; enzyme: Glycerol-3-phosphate O-acyltransferase (GPT2, SCT1)
3. Palmityl-CoA + 1-palmitoylglycerol 3-phosphate => Coenzyme A + PA(10:0/16:0); enzyme: oleoyl-CoA: lysophosphatidate acyltransferase (LOA1, ALE1, TGL4, SLC1, TGL5)
4. Transport: PA(10:0/16:0) [Mitochondrial Outer Membrane] => PA(10:0/16:0) [Inner Membrane]; transporter: Ups1/Mdm35p heterodimer (UPS1, MDM35)
5. Transport: PA(10:0/16:0) [Endoplasmic Reticulum] => PA(10:0/16:0) [Mitochondrial Outer Membrane]; transporter: ERMES COMPLEX (MMM1, MDM12, MDM10, MDM34)
6. PA(10:0/16:0) + Cytidine triphosphate + Hydrogen Ion => CDP-DG(10:0/16:0) + Pyrophosphate; enzyme: Phosphatidate cytidylyltransferase (CDS1, TAM41); EC 2.7.7.41
7. CDP-DG(10:0/16:0) + Glycerol 3-phosphate => Cytidine monophosphate + PGP(16:0/16:0) + Hydrogen Ion; enzyme: CDP-diacylglycerol--glycerol-3-phosphate 3-phosphatidyltransferase (PGS1); EC 2.7.8.5
8. Water + PGP(16:0/16:0) => PG(16:0/16:0) + Phosphate; enzyme: Phosphatidylglycerophosphatase GEP4, mitochondrial (GEP4); EC 3.1.3.27
9. PG(16:0/16:0) + CDP-DG(16:1(11Z)/28:1(11Z)) => Cytidine monophosphate + Hydrogen Ion + CL(10:0/16:0/16:1(11Z)/28:1(11Z)); enzyme: Cardiolipin synthase (CMP-forming) (CRD1); EC 2.7.8.41
10. CL(10:0/16:0/16:1(11Z)/28:1(11Z)) => CL(10:0/16:0/16:1(11Z)/28:1(11Z)) (the change is not specified)
11. CL(10:0/16:0/16:1(11Z)/28:1(11Z)) => 1-MLCL(0:0/16:0/16:0/16:0); enzyme: lipase Cldp1 (CENPK1137D_3078)
12. 1-MLCL(0:0/16:0/16:0/16:0) => 2-MLCL(16:0/16:0/16:0/0:0)
13. 2-MLCL(16:0/16:0/16:0/0:0) => 2-MLCL(16:0/16:0/16:0/0:0) (the change is not specified)
14. 2-MLCL(16:0/16:0/16:0/0:0) => CL(10:0/16:0/16:1(11Z)/28:1(11Z)); enzyme: transacylase Taz1p (CENPK1137D_1833)

Proteins
Glycerol-3-phosphate O-acyltransferase 2 (GPT2, P36148); Glycerol-3-phosphate O-acyltransferase 1 (SCT1, P32784); acyl-CoA:lyso-phospholipid acyltransferase (ALE1, Q08548); Probable 1-acyl-sn-glycerol-3-phosphate acyltransferase (SLC1, P33333); Lipase 4 (TGL4, P36165); Lysophosphatidic acid:oleoyl-CoA acyltransferase 1 (LOA1, Q06508); Lipase 5 (TGL5, Q12043); CDP-diacylglycerol--glycerol-3-phosphate 3-phosphatidyltransferase (PGS1, P25578); Phosphatidate cytidylyltransferase, mitochondrial (TAM41, P53230); Phosphatidylglycerophosphatase GEP4, mitochondrial (GEP4, P38812); Protein UPS1, mitochondrial (UPS1, Q05776); Mitochondrial distribution and morphology protein 34 (MDM34, P53083); Phosphatidate cytidylyltransferase (CDS1, P38221); Mitochondrial distribution and morphology protein 35 (MDM35, O60200); Maintenance of mitochondrial morphology protein 1 (MMM1, P41800); Mitochondrial distribution and morphology protein 10 (MDM10, P18409); Mitochondrial distribution and morphology protein 12 (MDM12, Q92328); Cardiolipin synthase (CMP-forming) (CRD1, Q07560); lipase Cldp1 (CENPK1137D_3078, N1P9W4); transacylase Taz1p (CENPK1137D_1833, N1NWI7)

Metabolites
(2E)-Hexadecenoyl-CoA; 1-MLCL(0:0/16:0/16:0/16:0); 1-palmitoylglycerol 3-phosphate; 2-MLCL(16:0/16:0/16:0/0:0); CDP-DG(10:0/16:0); CDP-DG(16:1(11Z)/28:1(11Z)); CL(10:0/16:0/16:1(11Z)/28:1(11Z)); Coenzyme A; Cytidine monophosphate; Cytidine triphosphate; Glycerol 3-phosphate; Glycerone phosphate; Hydrogen Ion; NADP; NADPH; PA(10:0/16:0); PG(16:0/16:0); PGP(16:0/16:0); Palmityl-CoA; Phosphate; Pyrophosphate; Water

Summary
The biosynthesis of cardiolipin (CL) begins in the endoplasmic reticulum. Glycerone phosphate interacts with an NADPH resulting in the release of NADP and glycerol 3-phosphate. Glycerol 3-phosphate reacts with glycerol-3-phosphate O-acyltransferase resulting in the release of 1-acyl-sn-glycerol 3-phosphate (lysophosphatidic acid or LysoPA). The resulting compound reacts with an acyl-CoA via lysophosphatidate acyltransferase, resulting in the release of a phosphatidic acid (PA or 1,2-diacyl-sn-glycerol 3-phosphate). Phosphatidic acid is transported to the mitochondrial outer membrane. Once in, it gets transported into the mitochondrial inner membrane. The phosphatidic acid reacts with cytidine triphosphate through a phosphatidate cytidyltransferase resulting in the release of a CDP-diacylglycerol (CDP-DG). The resulting compound reacts with a glycerol 3-phosphate through a CDP-diacylglycerol-glycerol-3-phosphate 3-phosphatidyltransferase resulting in the release of cytidine monophosphate and phosphatidylglycerophosphate (PGP). PGP reacts with phosphatidylglycerophosphatase GEP4 resulting in the release of phosphatidylglycerol (PG). PG reacts with a CDP-DG through a cardiolipin synthase resulting in the release of CL and cytidine monophosphate. Cardiolipin remodelling begins with the removal of an acyl chain to form 1-monolysocardiolipin (1-MLCL) via the lipase Cld1p. This is followed by the enzyme Taz1p transferring an acyl chain from a phospholipid (e.g. phosphatidylcholine) to reform cardiolipin.

References
PMID 8196651, PMID 7961476, PMID 15210723, PMID 7476212, PMID 8789261, PMID 9169874, PMID 11544256, PMID 8196765, PMID 24374639, PMID 7608137, PMID 1332308, PMID 8972579, PMID 8203164